Cardiolipin Biosynthesis CL(12:0/i-12:0/a-13:0/i-13:0) (SMP0267241)

Organism: Mus musculus
Category: Metabolite Pathway / Metabolic

Summary:
Cardiolipin (CL) is an important component of the inner mitochondrial membrane where it constitutes about 20% of the total lipid composition. It is essential for the optimal function of numerous enzymes that are involved in mitochondrial energy metabolism (Wikipedia). Cardiolipin biosynthesis occurs mainly in the mitochondria, but there also exists an alternative synthesis route for CDP-diacylglycerol that takes place in the endoplasmic reticulum. This second route may supplement this pathway. All membrane-localized enzymes are coloured dark green in the image. First, dihydroxyacetone phosphate (or glycerone phosphate) from glycolysis is used by the cytosolic enzyme glycerol-3-phosphate dehydrogenase [NAD(+)] to synthesize sn-glycerol 3-phosphate. Second, the mitochondrial outer membrane enzyme glycerol-3-phosphate acyltransferase esterifies an acyl-group to the sn-1 position of sn-glycerol 3-phosphate to form 1-acyl-sn-glycerol 3-phosphate (lysophosphatidic acid or LPA). Third, the enzyme 1-acyl-sn-glycerol-3-phosphate acyltransferase converts LPA into phosphatidic acid (PA or 1,2-diacyl-sn-glycerol 3-phosphate) by esterifying an acyl-group to the sn-2 position of the glycerol backbone. PA is then transferred to the inner mitochondrial membrane to continue cardiolipin synthesis. Fourth, magnesium-dependent phosphatidate cytidylyltransferase catalyzes the conversion of PA into CDP-diacylglycerol. Fifth, CDP-diacylglycerol--glycerol-3-phosphate 3-phosphatidyltransferase synthesizes phosphatidylglycerophosphate (PGP). Sixth, phosphatidylglycerophosphatase and protein-tyrosine phosphatase dephosphorylates PGP to form phosphatidylglycerol (PG). Last, cardiolipin synthase catalyzes the synthesis of cardiolipin by transferring a phosphatidyl group from a second CDP-diacylglycerol to PG. It requires a divalent metal cation cofactor.

References:
PMID 3027100, PMID 3755721, PMID 3015943, PMID 1721057, PMID 16682971, PMID 16141072